Cardiolipin Biosynthesis CL(i-13:0/i-24:0/18:2(9Z,11Z)/i-17:0) (SMP0060513, PW061463)

Organism: Homo sapiens
Category: Metabolite Pathway / Disease

Summary
Cardiolipin (CL) is an important component of the inner mitochondrial membrane where it constitutes about 20% of the total lipid composition. It is essential for the optimal function of numerous enzymes that are involved in mitochondrial energy metabolism. (Wikipedia) Cardiolipin biosynthesis occurs mainly in the mitochondria, but there also exists an alternative synthesis route for CDP-diacylglycerol that takes place in the endoplasmic reticulum. This second route may supplement this pathway. All membrane-localized enzymes are coloured dark green in the image. First, dihydroxyacetone phosphate (or glycerone phosphate) from glycolysis is used by the cytosolic enzyme glycerol-3-phosphate dehydrogenase [NAD(+)] to synthesize sn-glycerol 3-phosphate. Second, the mitochondrial outer membrane enzyme glycerol-3-phosphate acyltransferase esterifies an acyl-group to the sn-1 position of sn-glycerol 3-phosphate to form 1-acyl-sn-glycerol 3-phosphate (lysophosphatidic acid or LPA). Third, the enzyme 1-acyl-sn-glycerol-3-phosphate acyltransferase converts LPA into phosphatidic acid (PA or 1,2-diacyl-sn-glycerol 3-phosphate) by esterifying an acyl-group to the sn-2 position of the glycerol backbone. PA is then transferred to the inner mitochondrial membrane to continue cardiolipin synthesis. Fourth, magnesium-dependent phosphatidate cytidylyltransferase catalyzes the conversion of PA into CDP-diacylglycerol. Fifth, CDP-diacylglycerol--glycerol-3-phosphate 3-phosphatidyltransferase synthesizes phosphatidylglycerophosphate (PGP). Sixth, phosphatidylglycerophosphatase and protein-tyrosine phosphatase dephosphorylates PGP to form phosphatidylglycerol (PG). Last, cardiolipin synthase catalyzes the synthesis of cardiolipin by transferring a phosphatidyl group from a second CDP-diacylglycerol to PG. It requires a divalent metal cation cofactor. Newly synthesized cardiolipins undergo remodeling, a process carried out by the enzyme tafazzin. A mutated tafazzin gene disrupts this post-synthetic remodeling and causes Barth syndrome (BTHS), an X-linked human disease (PMID: 16973164). BTHS patients seem to lack acyl specificity and consequently, many potential cardiolipin species can exist (PMID: 16226238).

Reactions and transport
1. NADH + Dihydroxyacetone phosphate + Hydrogen Ion => NAD + Glycerol 3-phosphate; catalyst: Glycerol-3-phosphate dehydrogenase [NAD(+)], cytoplasmic (GPD1)
2. Isotridecanoyl-CoA + Glycerol 3-phosphate => Coenzyme A + LPA(i-13:0/0:0); catalyst: Glycerol-3-phosphate acyltransferase 1, mitochondrial (GPAM)
3. Isotetracosanoyl-CoA + LPA(i-13:0/0:0) => Coenzyme A + PA(i-13:0/i-24:0); catalyst: 1-acyl-sn-glycerol-3-phosphate acyltransferase epsilon (AGPAT5)
4. Cytidine triphosphate + PA(i-13:0/i-24:0) => CDP-DG(i-13:0/i-24:0) + Pyrophosphate; catalyst: Phosphatidate cytidylyltransferase 2 (CDS2); EC 2.7.7.41
5. CDP-DG(i-13:0/i-24:0) + Glycerol 3-phosphate => Cytidine monophosphate + PGP(i-13:0/i-24:0); catalyst: CDP-diacylglycerol--glycerol-3-phosphate 3-phosphatidyltransferase, mitochondrial (PGS1); EC 2.7.8.5
6. Water + PGP(i-13:0/i-24:0) => PG(i-13:0/i-24:0) + Phosphate; catalyst: Phosphatidylglycerophosphatase and protein-tyrosine phosphatase 1 (PTPMT1)
7. PG(i-13:0/i-24:0) + CDP-DG(18:2(9Z,11Z)/i-17:0) => Cytidine monophosphate + CL(i-13:0/i-24:0/18:2(9Z,11Z)/i-17:0); catalyst: Cardiolipin synthase (CRLS1)

Linked pathways
Glycolysis via Dihydroxyacetone phosphate

Proteins
Phosphatidate cytidylyltransferase 2 (CDS2, O95674); Cardiolipin synthase (CRLS1, Q9UJA2); CDP-diacylglycerol--glycerol-3-phosphate 3-phosphatidyltransferase, mitochondrial (PGS1, Q32NB8); Glycerol-3-phosphate acyltransferase 1, mitochondrial (GPAM, Q9HCL2); Glycerol-3-phosphate dehydrogenase [NAD(+)], cytoplasmic (GPD1, P21695); Phosphatidylglycerophosphatase and protein-tyrosine phosphatase 1 (PTPMT1, Q8WUK0); 1-acyl-sn-glycerol-3-phosphate acyltransferase epsilon (AGPAT5, Q9NUQ2)

Metabolites
CDP-DG(18:2(9Z,11Z)/i-17:0); CDP-DG(i-13:0/i-24:0); CL(i-13:0/i-24:0/18:2(9Z,11Z)/i-17:0); Coenzyme A; Cytidine monophosphate; Cytidine triphosphate; Dihydroxyacetone phosphate; Glycerol 3-phosphate; Hydrogen Ion; Isotetracosanoyl-CoA; Isotridecanoyl-CoA; LPA(i-13:0/0:0); NAD; NADH; PA(i-13:0/i-24:0); PG(i-13:0/i-24:0); PGP(i-13:0/i-24:0); Phosphate; Pyrophosphate; Water

References
PMID 16678169, PMID 21173190, PMID 22409430, PMID 18238778, PMID 16460752, PMID 24549054, PMID 7772607, PMID 14702039, PMID 17974005